Pathway: Aminoacyl-tRNA biosynthesis - Methanobacterium formicicum DSM1535
KEGG pathway mfi00970
Organism: Methanobacterium formicicum DSM1535 (Prokaryotes > Archaea > Methanobacteriota > Methanobacterium)
Genes are placed on KEGG's reference pathway by orthology. The organism may not use every step.
Only part of this genome's gene assignments is listed here.
Class: Genetic Information Processing > Translation

[Reactions]
* L-Tyrosine => L-Tyrosyl-tRNA(Tyr). ATP + L-Tyrosine + tRNA(Tyr) <=> AMP + Diphosphate + L-Tyrosyl-tRNA(Tyr) (R02918, EC 6.1.1.1). Catalysed by tyrosyl-tRNA synthetase: tyrS (DSM1535_0677).
* L-Alanine => L-Alanyl-tRNA. ATP + L-Alanine + tRNA(Ala) <=> AMP + Diphosphate + L-Alanyl-tRNA (R03038, EC 6.1.1.7). Catalysed by alanyl-tRNA synthetase: alaS (DSM1535_0001).
* L-Arginine => L-Arginyl-tRNA(Arg). ATP + L-Arginine + tRNA(Arg) <=> AMP + Diphosphate + L-Arginyl-tRNA(Arg) (R03646, EC 6.1.1.19). Catalysed by arginyl-tRNA synthetase: argS (DSM1535_1348).
* L-Aspartate => L-Aspartyl-tRNA(Asn). ATP + L-Aspartate + tRNA(Asn) <=> AMP + Diphosphate + L-Aspartyl-tRNA(Asn) (R03647, EC 6.1.1.23). Catalysed by nondiscriminating aspartyl-tRNA synthetase: aspS (DSM1535_1950).
* L-Asparaginyl-tRNA(Asn) => L-Aspartyl-tRNA(Asn). L-Asparaginyl-tRNA(Asn) + L-Glutamate + Orthophosphate + ADP <=> L-Aspartyl-tRNA(Asn) + L-Glutamine + ATP + H2O (R04212, EC 6.3.5.6). Catalysed by aspartyl-tRNA(Asn)/glutamyl-tRNA(Gln) amidotransferase subunit A: gatA (DSM1535_1402); aspartyl-tRNA(Asn)/glutamyl-tRNA(Gln) amidotransferase subunit B: gatB (DSM1535_0972).
* L-Cysteine => L-Cysteinyl-tRNA(Cys). ATP + L-Cysteine + tRNA(Cys) <=> AMP + Diphosphate + L-Cysteinyl-tRNA(Cys) (R03650, EC 6.1.1.16). Catalysed by cysteinyl-tRNA synthetase: cysS (DSM1535_2045).
* Glutaminyl-tRNA => L-Glutamyl-tRNA(Gln). Glutaminyl-tRNA + L-Glutamate + Orthophosphate + ADP <=> L-Glutamyl-tRNA(Gln) + L-Glutamine + ATP + H2O (R03905, EC 6.3.5.7). Catalysed by aspartyl-tRNA(Asn)/glutamyl-tRNA(Gln) amidotransferase subunit A: gatA; aspartyl-tRNA(Asn)/glutamyl-tRNA(Gln) amidotransferase subunit B: gatB; glutamyl-tRNA(Gln) amidotransferase subunit E: gatE (DSM1535_1563); glutamyl-tRNA(Gln) amidotransferase subunit D: gatD (DSM1535_1562).
* Glycine => Glycyl-tRNA(Gly). ATP + Glycine + tRNA(Gly) <=> AMP + Diphosphate + Glycyl-tRNA(Gly) (R03654, EC 6.1.1.14). Catalysed by glycyl-tRNA synthetase: glyS (DSM1535_0526).
* L-Histidine => L-Histidyl-tRNA(His). ATP + L-Histidine + tRNA(His) <=> AMP + Diphosphate + L-Histidyl-tRNA(His) (R03655, EC 6.1.1.21). Catalysed by histidyl-tRNA synthetase: hisS (DSM1535_0568).
* L-Isoleucine => L-Isoleucyl-tRNA(Ile). ATP + L-Isoleucine + tRNA(Ile) <=> AMP + Diphosphate + L-Isoleucyl-tRNA(Ile) (R03656, EC 6.1.1.5). Catalysed by isoleucyl-tRNA synthetase: ileS (DSM1535_1241).
* L-Leucine => L-Leucyl-tRNA. ATP + L-Leucine + tRNA(Leu) <=> AMP + Diphosphate + L-Leucyl-tRNA (R03657, EC 6.1.1.4). Catalysed by leucyl-tRNA synthetase: leuS (DSM1535_1441).
* L-Lysine => L-Lysyl-tRNA. ATP + L-Lysine + tRNA(Lys) <=> AMP + Diphosphate + L-Lysyl-tRNA (R03658, EC 6.1.1.6). Catalysed by lysyl-tRNA synthetase, class I: lysS (DSM1535_1478).
* L-Methionine => L-Methionyl-tRNA. ATP + L-Methionine + tRNA(Met) <=> AMP + Diphosphate + L-Methionyl-tRNA (R03659, EC 6.1.1.10). Catalysed by methionyl-tRNA synthetase: metG (DSM1535_1964).
* L-Phenylalanine => L-Phenylalanyl-tRNA(Phe). ATP + L-Phenylalanine + tRNA(Phe) <=> AMP + Diphosphate + L-Phenylalanyl-tRNA(Phe) (R03660, EC 6.1.1.20). Catalysed by phenylalanyl-tRNA synthetase alpha chain: pheS (DSM1535_2116); phenylalanyl-tRNA synthetase beta chain: pheT (DSM1535_1677).
* L-Proline => L-Prolyl-tRNA(Pro). ATP + L-Proline + tRNA(Pro) <=> AMP + Diphosphate + L-Prolyl-tRNA(Pro) (R03661, EC 6.1.1.15). Catalysed by prolyl-tRNA synthetase: proS (DSM1535_1726).
* L-Serine => L-Seryl-tRNA(Ser). ATP + L-Serine + tRNA(Ser) <=> AMP + Diphosphate + L-Seryl-tRNA(Ser) (R03662, EC 6.1.1.11). Catalysed by seryl-tRNA synthetase: serS (DSM1535_0873).
* L-Threonine => L-Threonyl-tRNA(Thr). ATP + L-Threonine + tRNA(Thr) <=> AMP + Diphosphate + L-Threonyl-tRNA(Thr) (R03663, EC 6.1.1.3). Catalysed by threonyl-tRNA synthetase: thrS (DSM1535_1353).
* L-Tryptophan => L-Tryptophanyl-tRNA(Trp). ATP + L-Tryptophan + tRNA(Trp) <=> AMP + Diphosphate + L-Tryptophanyl-tRNA(Trp) (R03664, EC 6.1.1.2). Catalysed by tryptophanyl-tRNA synthetase: trpS (DSM1535_0577).
* L-Valine => L-Valyl-tRNA(Val). ATP + L-Valine + tRNA(Val) <=> AMP + Diphosphate + L-Valyl-tRNA(Val) (R03665, EC 6.1.1.9). Catalysed by valyl-tRNA synthetase: valS (DSM1535_1675).
* L-Aspartate => L-Aspartyl-tRNA(Asp). tRNA(Asp) + L-Aspartate + ATP <=> L-Aspartyl-tRNA(Asp) + Diphosphate + AMP (R05577, EC 6.1.1.23). Catalysed by nondiscriminating aspartyl-tRNA synthetase: aspS.
* L-Glutamate => L-Glutamyl-tRNA(Glu). tRNA(Glu) + L-Glutamate + ATP <=> L-Glutamyl-tRNA(Glu) + Diphosphate + AMP (R05578, EC 6.1.1.17). Catalysed by glutamyl-tRNA synthetase: gltX (DSM1535_0285).
* L-Serine => L-Seryl-tRNA(Sec). ATP + L-Serine + tRNA(Sec) <=> AMP + Diphosphate + L-Seryl-tRNA(Sec) (R08218, EC 6.1.1.11). Catalysed by seryl-tRNA synthetase: serS.
* L-Seryl-tRNA(Sec) => L-Selenocysteinyl-tRNA(Sec). L-Seryl-tRNA(Sec) + Selenophosphoric acid <=> L-Selenocysteinyl-tRNA(Sec) + Orthophosphate (R08219, EC 2.9.1.1). Catalysed by L-seryl-tRNA(Ser) seleniumtransferase: DSM1535_0341.
* O-Phospho-L-serine => O-Phosphoseryl-tRNA(Cys). O-Phospho-L-serine + tRNA(Cys) + ATP <=> O-Phosphoseryl-tRNA(Cys) + Diphosphate + AMP (R08576, EC 6.1.1.27). Catalysed by O-phosphoseryl-tRNA synthetase: sepS (DSM1535_1409).
* O-Phosphoseryl-tRNA(Cys) => L-Cysteinyl-tRNA(Cys). O-Phosphoseryl-tRNA(Cys) + Hydrogen sulfide <=> L-Cysteinyl-tRNA(Cys) + Orthophosphate (R08577, EC 2.5.1.73). Catalysed by Sep-tRNA:Cys-tRNA synthetase: DSM1535_0132.

[Other genes on the map]
* DSM1535_0974: tRNA-Asn [K14220]
* DSM1535_2044: tRNA-Cys [K14222]
* DSM1535_2188: tRNA-Phe [K14231]
